Path2Models BMID000000140392: Reactions with no subsystem (part 2 of 4)
Organism: Desulfomicrobium baculatum (strain DSM 4028 / VKM B-1378)
571 reactions and 445 genes.

138. MNXR64155_i, EC 2.8.3.5
   acetoacetate + succinyl-CoA <=> succinate(2-) + acetoacetyl-CoA  (intracellular)

139. MNXR61851_i, EC 2.3.1.9
   CoA + acetoacetyl-CoA <=> 2 acetyl-CoA(4-)  (intracellular)

140. MNXR61853_i, EC 2.3.1.169
   CoA + a [methyl-Co(III) corrinoid Fe-S protein] + carbon monoxide <=> acetyl-CoA(4-) + a [Co(I) corrinoid Fe-S protein]  (intracellular)

141. MNXR20546_i, EC 2.1.1.258
   5-methyltetrahydrofolate(2-) + a [Co(I) corrinoid Fe-S protein] <=> (6S)-5,6,7,8-tetrahydrofolate + a [methyl-Co(III) corrinoid Fe-S protein]  (intracellular)

142. MNXR62026_i, EC 2.1.2.9
   (6S)-5,6,7,8-tetrahydrofolate + N-formylmethionyl-tRNA(fMet) <=> 10-formyltetrahydrofolate(2-) + L-methionyl-tRNA(fMet)  (intracellular)
   Genes: MetaCyc_GI50_2902_MONOMER

143. R09093 (MNXR18591_i)
   (6R)-5,10-methylenetetrahydrofolate + H2O <=> formaldehyde + (6S)-5,6,7,8-tetrahydrofolate  (intracellular)
   KEGG R09093

144. methanol:hydrogen-peroxide oxidoreductase (MNXR4427_i), EC 1.11.1.21, 1.11.1.6, 1.11.1.7
   2 H2O + formaldehyde <=> methanol + hydrogen peroxide  (intracellular)
   Genes: Dbac_1180 or Dbac_1069
   KEGG R00602

145. MNXR62022_i, EC 3.1.1.61
   methanol + peptidyl-glutamate <=> a protein-L-glutamate--O5-methyl-ester + H2O  (intracellular)
   Genes: MetaCyc_GI50_20_MONOMER or MetaCyc_GI50_895_MONOMER or MetaCyc_GI50_1463_MONOMER

146. MNXR61903_i, EC 2.1.1.80
   S-adenosyl-L-methionine + peptidyl-glutamate <=> a protein-L-glutamate--O5-methyl-ester + S-adenosyl-L-homocysteine  (intracellular)
   Genes: MetaCyc_GI50_21_MONOMER or MetaCyc_GI50_896_MONOMER or MetaCyc_GI50_1445_MONOMER or MetaCyc_GI50_1450_MONOMER or MetaCyc_GI50_2207_MONOMER

147. MNXR9219_i, EC 2.1.1.196
   2 H(+) + S-adenosyl-L-methionine + cobalt-precorrin-7 <=> CO(2) + S-adenosyl-L-homocysteine + cobalt-precorrin-8x  (intracellular)
   Genes: MetaCyc_GI50_1759_MONOMER

148. MNXR37818_i
   cobalt-precorrin-8x <=> cobyrinate  (intracellular)
   Genes: MetaCyc_GI50_993_MONOMER

149. MNXR9218_i, EC 2.1.1.195
   2 H(+) + S-adenosyl-L-homocysteine + cobalt-precorrin-6A <=> S-adenosyl-L-methionine + cobalt-precorrin-5B  (intracellular)
   Genes: MetaCyc_GI50_1758_MONOMER

150. MNXR9226_i, EC 3.7.1.12
   H2O + cobalt-precorrin-5A <=> H(+) + cobalt-precorrin-5B + acetaldehyde  (intracellular)
   Genes: MetaCyc_GI50_1760_MONOMER

151. MNXR1047_i, EC 1.11.1.6
   2 H2O + acetaldehyde <=> hydrogen peroxide + ethanol  (intracellular)
   Genes: MetaCyc_GI50_1101_MONOMER or MetaCyc_GI50_1214_MONOMER

152. MNXR23435_i, EC 3.1.3.1
   ethanol + phosphate <=> ethyl phosphate(2-) + H2O  (intracellular)
   Genes: MetaCyc_GI50_2567_MONOMER

153. MNXR19333_i, EC 1.13.12.16
   nitroethane + dioxygen <=> nitrite + acetaldehyde + MNXM9214_i  (intracellular)
   Genes: MetaCyc_GI50_2293_MONOMER

154. MNXR62049_i, EC 1.9.6.1
   nitrite + ferricytochrome <=> nitrate + ferrocytochrome  (intracellular)
   Genes: MetaCyc_GI50_285_MONOMER

155. MNXR63940_i, EC 1.7.99.4
   nitrite + H2O + L-glutamine residue <=> an ubiquinol + nitrate  (intracellular)
   Genes: MetaCyc_GI50_285_MONOMER

156. MNXR64189_i, EC 1.3.5.1
   succinate(2-) + L-glutamine residue <=> an ubiquinol + fumarate(2-)  (intracellular)
   Genes: MetaCyc_GI50_3130_MONOMER or MetaCyc_GI50_3129_MONOMER

157. MNXR63948_i, EC 1.3.5.2, 1.3.99.11
   (S)-dihydroorotate + L-glutamine residue <=> an ubiquinol + orotate  (intracellular)
   Genes: MetaCyc_GI50_2907_MONOMER

158. MNXR61449_i, EC 1.10.2.2
   2 a reduced c-type cytochrome + L-glutamine residue <=> an ubiquinol + 2 ferricytochrome c  (intracellular)

159. MNXR62045_i, EC 1.6.5.3
   5 H(+) + NADH(2-) + L-glutamine residue <=> 4 H(+) + an ubiquinol + NAD(+)  (intracellular)
   Genes: MetaCyc_GI50_168_MONOMER or MetaCyc_GI50_2533_MONOMER or MetaCyc_GI50_2672_MONOMER

160. MNXR63900_i, EC 1.1.5.3
   L-glutamine residue + sn-glycerol 3-phosphate(2-) <=> an ubiquinol + glycerone phosphate  (intracellular)
   Genes: MetaCyc_GI50_2180_MONOMER

161. MNXR62587_i, EC 1.10.3.10, 1.10.3.11
   5 H(+) + 2 H2O + 2 L-glutamine residue <=> 5 H(+) + 2 an ubiquinol + dioxygen  (intracellular)
   Genes: MetaCyc_GI50_2566_MONOMER

162. MNXR63906_i, EC 1.10.3.-
   4 H(+) + 2 H2O + 2 L-glutamine residue <=> 4 H(+) + 2 an ubiquinol + dioxygen  (intracellular)
   Genes: MetaCyc_GI50_2566_MONOMER

163. MNXR61961_i, EC 1.1.5.2
   beta-D-glucose + L-glutamine residue <=> an ubiquinol + D-glucono-1,5-lactone  (intracellular)

164. RXN-13836
   a 7-hydroxy-long-chain acyl-[acp]: + a reduced flavodoxin + dioxygen <=> a 7,8-dihydroxy-long-chain acyl-[acp]: + an oxidized flavodoxin + H2O  (intracellular)

165. RXN-13835
   acyl-[acyl-carrier protein] + a reduced flavodoxin + dioxygen <=> a 7-hydroxy-long-chain acyl-[acp]: + an oxidized flavodoxin + H2O  (intracellular)

166. MNXR24365_i
   H2O + dATP + an oxidized flavodoxin <=> ATP + a reduced flavodoxin  (intracellular)

167. MNXR24364_i
   H2O + an oxidized flavodoxin + dUTP(3-) <=> UTP (3-) + a reduced flavodoxin  (intracellular)

168. MNXR24363_i
   H2O + dCTP(3-) + an oxidized flavodoxin <=> a reduced flavodoxin + CTP(3-)  (intracellular)

169. MNXR24366_i
   H2O + dGTP(3-) + an oxidized flavodoxin <=> a reduced flavodoxin + GTP  (intracellular)

170. MNXR49917_i, EC 1.97.1.4
   S-adenosyl-L-methionine + a reduced flavodoxin + a [formate C acetyltransferase]-glycine <=> a [formate C acetyltransferase]-glycin -2-yl radical + a flavodoxin semiquinone + 5'-deoxyadenosine + L-methionine zwitterion  (intracellular)
   Genes: MetaCyc_GI50_1627_MONOMER or MetaCyc_GI50_2189_MONOMER or MetaCyc_GI50_2412_MONOMER

171. MNXR57577_i, EC 4.1.99.17
   3 H(+) + 5'-deoxyadenosine + formate + L-methionine zwitterion + 4-amino-2-methyl-5-phosphonatomethylpyrimidine(2-) + carbon monoxide <=> S-adenosyl-L-methionine + 5-amino-1-(5-phosphonato-D-ribosyl)imidazol-3-ium  (intracellular)

172. MNXR37815_i, EC 2.1.1.151
   H(+) + S-adenosyl-L-homocysteine + cobalt-precorrin-3 <=> S-adenosyl-L-methionine + cobalt-precorrin-2  (intracellular)
   Genes: MetaCyc_GI50_1756_MONOMER

173. MNXR63613_i, EC 4.99.1.3
   4 H(+) + cobalt-precorrin-2 <=> precorrin-2(7-) + Co(2+)  (intracellular)
   Genes: MetaCyc_GI50_1752_MONOMER

174. MNXR4115_i, EC 2.1.1.130
   H(+) + precorrin-3A(7-) + S-adenosyl-L-homocysteine <=> S-adenosyl-L-methionine + precorrin-2(7-)  (intracellular)
   Genes: MetaCyc_GI50_1756_MONOMER

175. MNXR6043_i, EC 2.1.1.107
   S-adenosyl-L-homocysteine + precorrin-2(7-) <=> S-adenosyl-L-methionine + precorrin-1(8-)  (intracellular)
   Genes: MetaCyc_GI50_3378_MONOMER

176. S-adenosyl-L-methionine:uroporphyrinogen-III C-methyltransferase (MNXR5475_i), EC 2.1.1.107
   H(+) + S-adenosyl-L-homocysteine + precorrin-1(8-) <=> S-adenosyl-L-methionine + uroporphyrinogen III(8-)  (intracellular)
   KEGG R07237

177. MNXR37816_i, EC 2.1.1.131
   H(+) + S-adenosyl-L-methionine + cobalt-precorrin-3 <=> S-adenosyl-L-homocysteine + cobalt-precorrin-4  (intracellular)
   Genes: MetaCyc_GI50_1761_MONOMER

178. MNXR37817_i, EC 2.1.1.133
   S-adenosyl-L-homocysteine + cobalt-precorrin-5A <=> S-adenosyl-L-methionine + cobalt-precorrin-4  (intracellular)
   Genes: MetaCyc_GI50_1760_MONOMER

179. MNXR36765_i, EC 2.1.1.131
   2 H(+) + precorrin-4(8-) + S-adenosyl-L-homocysteine <=> S-adenosyl-L-methionine + precorrin-3B  (intracellular)
   Genes: MetaCyc_GI50_1761_MONOMER

180. MNXR37261_i, EC 1.14.13.83
   H2O + NAD(+) + precorrin-3B <=> H(+) + NADH(2-) + precorrin-3A(7-) + dioxygen  (intracellular)

181. MNXR22348_i
   NADH(2-) + H2O <=> (6S)-6beta-hydroxy-1,4,5,6-tetrahydronicotinamide adenine dinucleotide  (intracellular)

182. MNXR22349_i
   NADH(2-) + H2O <=> (6R)-6beta-hydroxy-1,4,5,6-tetrahydronicotinamide adenine dinucleotide  (intracellular)

183. MNXR23953_i, EC 1.3.1.9
   H(+) + NADH(2-) + a trans tetradec-2-enoyl-[acp] <=> a myristoyl-[acp] + NAD(+)  (intracellular)

184. MNXR37201_i, EC 2.3.1.-
   holo-[acyl-carrier protein] + Kdo2-lipid A(6-) <=> (KDO)2-(lauroyl)-lipid IVA + a myristoyl-[acp]  (intracellular)
   Genes: MetaCyc_GI50_1093_MONOMER

185. MNXR63797_i, EC 2.3.1.41
   H(+) + a myristoyl-[acp] + malonyl-CoA <=> CoA + CO(2) + a 3-oxo-palmitoyl-[acp]  (intracellular)
   Genes: MetaCyc_GI50_1154_MONOMER or MetaCyc_GI50_70_MONOMER

186. MNXR23882_i, EC 1.1.1.100
   H(+) + NADPH + a 3-oxo-palmitoyl-[acp] <=> an (R)-3-hydroxypalmitoyl-[acp] + NADP(+)  (intracellular)
   Genes: MetaCyc_GI50_69_MONOMER

187. MNXR20008_i, EC 4.2.1.59
   H2O + a trans hexadecenoyl-[acp] <=> an (R)-3-hydroxypalmitoyl-[acp]  (intracellular)

188. MNXR3069_i, EC 1.1.1.42
   D-threo-isocitrate(3-) + NADP(+) <=> CO(2) + 2-oxoglutarate + NADPH  (intracellular)
   Genes: MetaCyc_GI50_2029_MONOMER

189. MNXR61480_i, EC 1.2.7.3
   CO(2) + 2 reduced ferredoxin + succinyl-CoA <=> CoA + 2 oxidized ferredoxin + 2-oxoglutarate  (intracellular)
   Genes: MetaCyc_GI50_92_MONOMER

190. L-glutamate:ferredoxin oxidoreductase (deaminating) (MNXR61343_i), EC 1.4.7.1
   3 H(+) + NH4(+) + 2 reduced ferredoxin + 2-oxoglutarate <=> 2 oxidized ferredoxin + H2O + L-glutamate  (intracellular)
   Genes: MetaCyc_GI50_639_MONOMER or MetaCyc_GI50_1406_MONOMER or MetaCyc_GI50_1407_MONOMER or MetaCyc_GI50_2338_MONOMER or MetaCyc_GI50_1682_MONOMER
   KEGG R10086

191. 3-(indol-3-yl)pyruvate:ferredoxin oxidoreductase (decarboxylating,CoA-indole-acetylating) (MNXR8401_i), EC 1.2.7.8
   CO(2) + reduced ferredoxin + indol-3-ylacetyl-CoA(4-) <=> CoA + oxidized ferredoxin + 3-(indol-3-yl)pyruvate  (intracellular)
   Genes: MetaCyc_GI50_2362_MONOMER or MetaCyc_GI50_3146_MONOMER
   KEGG R07161

192. MNXR57132_i, EC 1.2.7.4
   H(+) + CO(2) + reduced ferredoxin <=> oxidized ferredoxin + H2O + carbon monoxide  (intracellular)

193. MNXR61462_i, EC 1.2.2.4
   2 H(+) + 2 ferrocytochrome b-561 + CO(2) <=> 2 ferricytochrome b-561 + H2O + carbon monoxide  (intracellular)
   Genes: MetaCyc_GI50_393_MONOMER

194. hydrogen:NAD+, ferredoxin oxidoreductase (MNXR57497_i), EC 1.12.1.4
   5 H(+) + NADH(2-) + 2 reduced ferredoxin <=> 2 oxidized ferredoxin + NAD(+) + 2 H2  (intracellular)
   Genes: MetaCyc_GI50_878_MONOMER
   KEGG R09508

195. hydrogen:ferredoxin oxidoreductase (MNXR56779_i), EC 1.12.7.2, 1.12.99.-
   2 H(+) + reduced ferredoxin <=> oxidized ferredoxin + H2  (intracellular)
   Genes: MetaCyc_GI50_878_MONOMER
   KEGG R00019

196. MNXR61916_i, EC 1.12.2.1
   2 H(+) + ferrocytochrome c3 <=> an oxidized cytochrome c3 + 2 H2  (intracellular)
   Genes: MetaCyc_GI50_792_MONOMER

197. MNXR63898_i, EC 1.12.99.6
   2 H(+) + H2 + a menaquinone <=> 2 H(+) + a menaquinol  (intracellular)
   Genes: MetaCyc_GI50_791_MONOMER or MetaCyc_GI50_878_MONOMER or MetaCyc_GI50_2012_MONOMER or MetaCyc_GI50_2013_MONOMER

198. MNXR52426_i, EC 1.7.5.1
   2 H(+) + nitrite + H2O + a menaquinone <=> 2 H(+) + nitrate + a menaquinol  (intracellular)
   Genes: MetaCyc_GI50_285_MONOMER

199. MNXR52433_i, EC 1.7.2.3
   H2O + trimethylamine + a menaquinone <=> H(+) + a menaquinol + trimethylamine N-oxide  (intracellular)
   Genes: MetaCyc_GI50_2286_MONOMER

200. MNXR52452_i, EC 1.1.5.4
   a menaquinol + oxaloacetate <=> a menaquinone + (S)-malate  (intracellular)

201. MNXR63934_i, EC 1.3.5.3
   protoporphyrinogen(2-) + 3 a menaquinone <=> 3 a menaquinol + Protoporphyrin  (intracellular)

202. MNXR52112_i, EC 1.3.5.4
   succinate(2-) + a menaquinone <=> a menaquinol + fumarate(2-)  (intracellular)
   Genes: MetaCyc_GI50_3130_MONOMER

203. MNXR22505_i, EC 4.3.2.1
   L-canavanine + fumarate(2-) <=> canavaninosuccinate  (intracellular)
   Genes: MetaCyc_GI50_257_MONOMER

204. MNXR61472_i, EC 1.7.2.3
   H2O + 2 ferricytochrome c + trimethylamine <=> 2 H(+) + 2 a reduced c-type cytochrome + trimethylamine N-oxide  (intracellular)
   Genes: MetaCyc_GI50_2286_MONOMER

205. MNXR61920_i, EC 1.1.2.4
   2 H(+) + 2 a reduced c-type cytochrome + pyruvate <=> 2 ferricytochrome c + (R)-lactate  (intracellular)
   Genes: MetaCyc_GI50_2301_MONOMER

206. MNXR63098_i, EC 1.7.3.-
   H(+) + nitrite + a reduced c-type cytochrome + H2O <=> ferricytochrome c + dioxygen + hydroxylamine  (intracellular)
   Genes: MetaCyc_GI50_222_MONOMER

207. MNXR61471_i, EC 1.7.2.2
   7 H(+) + nitrite + 6 a reduced c-type cytochrome <=> NH4(+) + 2 H2O + 6 ferricytochrome c  (intracellular)
   Genes: MetaCyc_GI50_2142_MONOMER

208. MNXR61914_i, EC 1.9.3.1
   2 H2O + 4 ferricytochrome c <=> 4 a reduced c-type cytochrome + dioxygen  (intracellular)
   Genes: MetaCyc_GI50_1577_MONOMER or MetaCyc_GI50_1579_MONOMER or MetaCyc_GI50_1580_MONOMER

209. MNXR63084_i
   a reduced c-type cytochrome + an oxidized cytochrome c554 <=> a reduced cytochrome c554 + ferricytochrome c  (intracellular)

210. MNXR61976_i, EC 1.7.2.-
   H2O + 2 ferricytochrome c + hydroxylamine <=> 5 H(+) + nitrite + 2 a reduced c-type cytochrome  (intracellular)
   Genes: MetaCyc_GI50_2162_MONOMER

211. MNXR24220_i, EC 1.7.2.2
   7 H(+) + nitrite + 6 a reduced cytochrome c552 <=> 6 an oxidized cytochrome c552 + NH4(+) + 2 H2O  (intracellular)
   Genes: MetaCyc_GI50_2142_MONOMER

212. MNXR37222_i, EC 2.5.1.61
   4 H(+) + H2O + 4 porphobilinogen(1-) <=> 4 H(+) + 4 NH4(+) + hydroxymethylbilane  (intracellular)
   Genes: MetaCyc_GI50_546_MONOMER

213. MNXR32575_i, EC 4.2.1.75
   H2O + uroporphyrinogen III(8-) <=> hydroxymethylbilane  (intracellular)
   Genes: MetaCyc_GI50_2497_MONOMER

214. MNXR24226_i
   H(+) + NH4(+) <=> NH4(+)  (intracellular)

215. MNXR61515_i, EC 2.3.2.13
   an alkylamine + a [protein]-L-glutamine <=> NH4(+) + a protein-N5-alkylglutamine  (intracellular)
   Genes: MetaCyc_GI50_3_MONOMER

216. MNXR20390_i, EC 2.1.2.10
   a [glycine-cleavage complex H protein] N6-aminomethyldihydrolipoyl-L-lysine + (6S)-5,6,7,8-tetrahydrofolate <=> a [glycine-cleavage complex H protein] N6-dihydrolipoyl-L-lysine + NH4(+) + (6R)-5,10-methylenetetrahydrofolate  (intracellular)
   Genes: MetaCyc_GI50_685_MONOMER

217. MNXR23378_i, EC 1.8.1.4
   H(+) + NADH(2-) + a [glycine-cleavage complex H protein] N6-lipoyl-L-lysine <=> a [glycine-cleavage complex H protein] N6-dihydrolipoyl-L-lysine + NAD(+)  (intracellular)

218. MNXR23952_i, EC 1.3.1.9
   H(+) + NADH(2-) + a trans dodec-2-enoyl-[acp] <=> a dodecanoyl-[acp] + NAD(+)  (intracellular)

219. MNXR63796_i, EC 2.3.1.41
   H(+) + a dodecanoyl-[acp] + malonyl-CoA <=> CoA + CO(2) + a 3-oxo-myristoyl-[acp]  (intracellular)
   Genes: MetaCyc_GI50_1154_MONOMER or MetaCyc_GI50_70_MONOMER

220. MNXR63219_i
   H(+) + a 2(R)-hydroperoxy fatty acid <=> CO(2) + H2O + fatty aldehyde  (intracellular)

221. RXN-13824
   precorrin-6B + S-adenosyl-L-methionine <=> precorrin-7: C44H52N4O14 + S-adenosyl-L-homocysteine + CO(2) + 3 H(+)  (intracellular)
   Genes: MetaCyc_GI50_1759_MONOMER

222. MNXR57541_i, EC 2.1.1.221
   H(+) + S-adenosyl-L-homocysteine + N1-methylguanine9 in tRNA <=> guanine9 in tRNA + S-adenosyl-L-methionine  (intracellular)
   Genes: MetaCyc_GI50_3374_MONOMER

223. MNXR57540_i, EC 2.1.1.228
   H(+) + S-adenosyl-L-homocysteine + N1-methylguanine37 in tRNA <=> guanine37 in tRNA + S-adenosyl-L-methionine  (intracellular)
   Genes: MetaCyc_GI50_3374_MONOMER

224. MNXR32316_i, EC 2.1.1.152
   H(+) + S-adenosyl-L-homocysteine + acetate + precorrin-6A <=> precorrin-5(8-) + S-adenosyl-L-methionine + H2O  (intracellular)
   Genes: MetaCyc_GI50_1756_MONOMER

225. MNXR710_i, EC 2.1.1.163
   H(+) + S-adenosyl-L-homocysteine + menaquinol-8 <=> S-adenosyl-L-methionine + 2-demethylmenaquinol-8  (intracellular)
   Genes: MetaCyc_GI50_3072_MONOMER

226. MNXR24277_i
   S-adenosyl-L-homocysteine + a methylated ribosomal protein L11 <=> S-adenosyl-L-methionine + a non-methylated ribosomal protein L11  (intracellular)
   Genes: MetaCyc_GI50_2933_MONOMER

227. RXN-13826
   precorrin-7: C44H52N4O14 + S-adenosyl-L-methionine <=> precorrin-8X(7-) + S-adenosyl-L-homocysteine + 2 H(+)  (intracellular)
   Genes: MetaCyc_GI50_1759_MONOMER

228. MNXR24116_i
   H(+) + S-adenosyl-L-homocysteine + a [protein]-N5-methyl-L-glutamine <=> S-adenosyl-L-methionine + a [protein]-L-glutamine  (intracellular)
   Genes: MetaCyc_GI50_2848_MONOMER

229. MNXR24120_i, EC 2.4.99.17
   2 H(+) + an epoxyqueuosine34 in tRNA + adenine + L-methionine zwitterion <=> a 7-aminomethyl-7-deazaguanosine34 in tRNA + S-adenosyl-L-methionine  (intracellular)
   Genes: MetaCyc_GI50_2773_MONOMER

230. MNXR63854_i, EC 2.4.2.29
   7-ammoniomethyl-7-deazaguanine + a guanine34 in tRNA <=> a 7-aminomethyl-7-deazaguanosine34 in tRNA + guanine  (intracellular)
   Genes: MetaCyc_GI50_601_MONOMER

231. MNXR62085_i, EC 2.4.2.29
   H(+) + queuine + a guanine34 in tRNA <=> guanine + queuosine at position 34 of a tRNA  (intracellular)
   Genes: MetaCyc_GI50_601_MONOMER

232. MNXR49556_i
   an epoxyqueuosine34 in tRNA <=> queuosine at position 34 of a tRNA  (intracellular)

233. MNXR24172_i, EC 3.2.2.1
   H2O + guanosine <=> aldehydo-D-ribose + guanine  (intracellular)

234. MNXR6175_i, EC 3.2.2.3
   H2O + uridine <=> uracil + aldehydo-D-ribose  (intracellular)

235. MNXR24255_i
   beta-D-ribose <=> aldehydo-D-ribose  (intracellular)

236. MNXR5507_i, EC 3.2.2.-
   H2O + cytidine <=> aldehydo-D-ribose + cytosine  (intracellular)

237. S-adenosyl-L-methionine:tRNA 5-methylaminomethyl-2-thiouridine methyltransferase (MNXR59168_i), EC 2.1.1.61
   H(+) + S-adenosyl-L-homocysteine + tRNA containing 5-methylaminomethyl-2-thiouridylate <=> S-adenosyl-L-methionine + a tRNA containing 5-aminomethyl-2-thiouridine  (intracellular)
   Genes: MetaCyc_GI50_2960_MONOMER
   KEGG R00601

238. MNXR49698_i, EC 2.1.1.-
   S-adenosyl-L-homocysteine + a methylated methyl acceptor <=> S-adenosyl-L-methionine + a demethylated methyl acceptor  (intracellular)

239. MNXR19361_i, EC 2.1.1.77
   H(+) + S-adenosyl-L-homocysteine + a protein L-β-isoaspartate α-methyl ester <=> S-adenosyl-L-methionine + a [protein]-L-β-isoaspartate  (intracellular)
   Genes: MetaCyc_GI50_1161_MONOMER

240. MNXR56999_i, EC 2.1.1.34
   H(+) + a 2'-O-methylguanosine18 in tRNA + S-adenosyl-L-homocysteine <=> S-adenosyl-L-methionine + a guanosine18 in tRNA  (intracellular)
   Genes: MetaCyc_GI50_2938_MONOMER

241. MNXR49040_i, EC 2.8.1.6
   H(+) + biotin + 2 5'-deoxyadenosine + 2 L-methionine zwitterion + an unsulfurated sulfur acceptor <=> dethiobiotin(1-) + 2 S-adenosyl-L-methionine + S-sulfanyl-[acceptor]  (intracellular)
   Genes: MetaCyc_GI50_1158_MONOMER

242. S-Adenosyl-L-methionine:unsaturated-phospholipid methyltransferase (cyclizing) (MNXR19362_i), EC 2.1.1.79
   H(+) + S-adenosyl-L-homocysteine + a phospholipid cyclopropane fatty acid <=> a phospholipid olefinic fatty acid + S-adenosyl-L-methionine  (intracellular)
   Genes: MetaCyc_GI50_2484_MONOMER
   KEGG R03411

243. MNXR1632_i, EC 2.1.1.64
   H(+) + S-adenosyl-L-homocysteine + ubiquinol-8 <=> S-adenosyl-L-methionine + 3-demethylubiquinol-8  (intracellular)

244. MNXR37883_i, EC 2.3.1.41
   CO(2) + a 3-oxo-dodecanoyl-[acp] + holo-[acyl-carrier protein] <=> a decanoyl-[acp] + a malonyl-[acp]  (intracellular)
   Genes: MetaCyc_GI50_70_MONOMER

245. MNXR23951_i, EC 1.3.1.9
   H(+) + NADH(2-) + a trans-Δ2-decenoyl-[acp] <=> a decanoyl-[acp] + NAD(+)  (intracellular)

246. MNXR63795_i, EC 2.3.1.41
   H(+) + a decanoyl-[acp] + malonyl-CoA <=> CoA + CO(2) + a 3-oxo-dodecanoyl-[acp]  (intracellular)
   Genes: MetaCyc_GI50_1154_MONOMER or MetaCyc_GI50_70_MONOMER

247. MNXR63792_i, EC 2.3.1.41
   H(+) + a butyryl-[acp] + malonyl-CoA <=> CoA + CO(2) + a 3-oxo-hexanoyl-[acp]  (intracellular)
   Genes: MetaCyc_GI50_1154_MONOMER or MetaCyc_GI50_70_MONOMER

248. MNXR23864_i, EC 1.1.1.100
   H(+) + NADPH + a 3-oxo-hexanoyl-[acp] <=> an (R)-3-hydroxyhexanoyl-[acp] + NADP(+)  (intracellular)

249. MNXR23865_i, EC 4.2.1.59
   H2O + a trans hex-2-enoyl-[acp] <=> an (R)-3-hydroxyhexanoyl-[acp]  (intracellular)

250. MNXR64037_i, EC 1.1.1.100
   H(+) + a cis,cis-delta9,21-3-oxo-C40:2-[acp] + NADPH <=> a cis,cis-delta9,21-3-hydroxyC40:2-[acp] + NADP(+)  (intracellular)
   Genes: MetaCyc_GI50_69_MONOMER

251. MNXR23868_i, EC 1.1.1.100
   H(+) + NADPH + a 3-oxo-octanoyl-[acp] <=> a (R)-3-hydroxyoctanoyl-[acp] + NADP(+)  (intracellular)
   Genes: MetaCyc_GI50_69_MONOMER

252. MNXR20007_i, EC 4.2.1.59
   H2O + a trans oct-2-enoyl-[acp] <=> a (R)-3-hydroxyoctanoyl-[acp]  (intracellular)

253. MNXR24442_i, EC 1.1.1.100
   NADPH + a 3-oxo-behenoyl-[acp] <=> NADP(+) + a (R)-3-hydroxybehenoyl-[acp]  (intracellular)
   Genes: MetaCyc_GI50_69_MONOMER

254. MNXR64011_i, EC 1.1.1.100
   H(+) + a cis,cis-delta13,31-3-oxo-C50:2-[acp] + NADPH <=> a cis,cis-delta13,31-3-hydroxy C50:2-[acp] + NADP(+)  (intracellular)
   Genes: MetaCyc_GI50_69_MONOMER

255. MNXR3146_i, EC 1.1.1.86
   H(+) + (S)-2-hydroxy-2-ethyl-3-oxobutanoate + NADPH <=> (2R,3R)-2,3-dihydroxy-3-methylpentanoate + NADP(+)  (intracellular)
   Genes: MetaCyc_GI50_428_MONOMER

256. RXN-14050
   1-pyrroline-3-hydroxy-5-carboxylate + NADP(+) + 2 H2O <=> NADPH + H(+) + 4-hydroxy-L-glutamate: C5H8NO5  (intracellular)
   Genes: MetaCyc_GI50_3275_MONOMER

257. MNXR24130_i, EC 1.1.1.100
   H(+) + a 3-oxo-cis-Δ5-dodecenoyl-[acp] + NADPH <=> a 3R-hydroxy cis Δ5-dodecenoyl-[acp] + NADP(+)  (intracellular)
   Genes: MetaCyc_GI50_69_MONOMER

258. MNXR24131_i, EC 4.2.1.59
   a trans-Δ3-cis-Δ5-dodecenoyl-[acp] + H2O <=> a 3R-hydroxy cis Δ5-dodecenoyl-[acp]  (intracellular)

259. MNXR64052_i, EC 1.1.1.100
   H(+) + a cis-delta7-3-oxo-C26:1-[acp] + NADPH <=> a cis-delta7-3-hydroxyC26:1-[acp] + NADP(+)  (intracellular)
   Genes: MetaCyc_GI50_69_MONOMER

260. MNXR64073_i, EC 1.1.1.100
   H(+) + a cis,cis-delta9,27-3-oxo-C46:2-[acp] + NADPH <=> a cis,cis-delta9,27-3-hydroxyC46:2-[acp] + NADP(+)  (intracellular)
   Genes: MetaCyc_GI50_69_MONOMER

261. MNXR64065_i, EC 1.1.1.100
   H(+) + a cis,cis-delta15,27-3-oxo-C46:2-[acp] + NADPH <=> a cis,cis-delta15,27-3-hydroxyC46:2-[acp] + NADP(+)  (intracellular)
   Genes: MetaCyc_GI50_69_MONOMER

262. MNXR64059_i, EC 1.1.1.100
   H(+) + a cis,cis-delta19,37-3-oxo-C56:2-[acp] + NADPH <=> a cis,cis-delta19,37-3-hydroxy-C56:2-[acp] + NADP(+)  (intracellular)
   Genes: MetaCyc_GI50_69_MONOMER

263. MNXR64051_i, EC 1.1.1.100
   H(+) + a cis-delta15-3-oxo-C34:1-[acp] + NADPH <=> a cis-delta15-3-hydroxyC34:1-[acp] + NADP(+)  (intracellular)
   Genes: MetaCyc_GI50_69_MONOMER

264. MNXR64039_i, EC 1.1.1.100
   H(+) + a cis-delta13-3-oxo-C32:1-[acp] + NADPH <=> a cis-delta13-3-hydroxyC32:1-[acp] + NADP(+)  (intracellular)
   Genes: MetaCyc_GI50_69_MONOMER

265. MNXR23888_i, EC 1.1.1.100
   H(+) + a 3-oxo-petroslinoyl-[acp] + NADPH <=> a (R)-3-hydroxypetroselinoyl-[acp] + NADP(+)  (intracellular)
   Genes: MetaCyc_GI50_69_MONOMER

266. MNXR21506_i, EC 1.1.1.100
   H(+) + a 3-oxo-glutaryl-[acp] methyl ester + NADPH <=> a 3R-hydroxyglutaryl-[acp] methyl ester + NADP(+)  (intracellular)
   Genes: MetaCyc_GI50_69_MONOMER

267. MNXR21507_i, EC 4.2.1.59
   a 3R-hydroxyglutaryl-[acp] methyl ester <=> an enoylglutaryl-[acp] methyl ester + H2O  (intracellular)

268. MNXR64079_i, EC 1.1.1.100
   H(+) + a cis,cis-delta17,29-3-oxo-C48:2-[acp] + NADPH <=> a cis,cis-delta17,29-3-hydroxyC48:2-[acp] + NADP(+)  (intracellular)
   Genes: MetaCyc_GI50_69_MONOMER

269. MNXR64035_i, EC 1.1.1.100
   H(+) + a cis-delta9-3-oxo-C28:1-[acp] + NADPH <=> a cis-delta9-3-hydroxyC28:1-[acp] + NADP(+)  (intracellular)
   Genes: MetaCyc_GI50_69_MONOMER

270. MNXR64021_i, EC 1.1.1.100
   H(+) + a cis-delta11-3-oxo-C30:1-[acp] + NADPH <=> a cis-delta11-3-hydroxyC30:1-[acp] + NADP(+)  (intracellular)
   Genes: MetaCyc_GI50_69_MONOMER

271. MNXR64043_i, EC 1.1.1.100
   H(+) + a cis-delta21-3-oxo-C40:1-[acp] + NADPH <=> a cis-delta21-3-hydroxyC40:1-[acp] + NADP(+)  (intracellular)
   Genes: MetaCyc_GI50_69_MONOMER

272. MNXR64012_i, EC 1.1.1.100
   H(+) + a cis-delta19-3-oxo-C38:1-[acp] + NADPH <=> a cis-delta19-3-hydroxyC38:1-[acp] + NADP(+)  (intracellular)
   Genes: MetaCyc_GI50_69_MONOMER

273. MNXR64031_i, EC 1.1.1.100
   H(+) + a cis,cis-delta13,25-3-oxo-C44:2-[acp] + NADPH <=> a cis,cis-delta13,25-3-hydroxyC44:2-[acp] + NADP(+)  (intracellular)
   Genes: MetaCyc_GI50_69_MONOMER

274. MNXR23892_i, EC 1.1.1.100
   H(+) + a 3-oxo-cis-vaccenoyl-[acp] + NADPH <=> a (R)-3-hydroxy-cis-vaccenoyl-[acp] + NADP(+)  (intracellular)
   Genes: MetaCyc_GI50_69_MONOMER

275. MNXR23893_i, EC 4.2.1.59
   a (R)-3-hydroxy-cis-vaccenoyl-[acp] <=> a cis-vaccen-2-enoyl-[acp] + H2O  (intracellular)

276. MNXR23894_i
   H(+) + a cis-vaccen-2-enoyl-[acp] + NADPH <=> a cis-vaccenoyl-[acp] + NADP(+)  (intracellular)

277. MNXR37890_i, EC 3.1.2.14
   H(+) + cis-vaccenate + holo-[acyl-carrier protein] <=> a cis-vaccenoyl-[acp] + H2O  (intracellular)

278. MNXR20965_i, EC 1.1.1.100
   H(+) + a 3-oxo-cis-Δ7-tetradecenoyl-[acp] + NADPH <=> a 3R-hydroxy cis Δ7-tetradecenoyl-[acp] + NADP(+)  (intracellular)
   Genes: MetaCyc_GI50_69_MONOMER

279. MNXR20966_i, EC 4.2.1.59
   a 3R-hydroxy cis Δ7-tetradecenoyl-[acp] <=> a trans-Δ3-cis-Δ7-tetradecenoyl-[acp] + H2O  (intracellular)

280. MNXR20967_i, EC 1.3.1.10
   H(+) + a trans-Δ3-cis-Δ7-tetradecenoyl-[acp] + NADPH <=> a cis-Δ7-tetradecenoyl-[acp] + NADP(+)  (intracellular)

281. MNXR37316_i, EC 2.3.1.41
   a 3-oxo-cis-Δ9-hexadecenoyl-[acp] + CO(2) + holo-[acyl-carrier protein] <=> a cis-Δ7-tetradecenoyl-[acp] + a malonyl-[acp]  (intracellular)
   Genes: MetaCyc_GI50_70_MONOMER

282. MNXR64018_i, EC 2.3.1.41
   a cis-delta19-C38:1-[acp] + a malonyl-[acp] <=> a cis-delta21-3-oxo-C40:1-[acp] + CO(2) + holo-[acyl-carrier protein]  (intracellular)
   Genes: MetaCyc_GI50_70_MONOMER

283. MNXR37880_i, EC 2.3.1.41
   CO(2) + a 3-oxo-hexanoyl-[acp] + holo-[acyl-carrier protein] <=> a butyryl-[acp] + a malonyl-[acp]  (intracellular)
   Genes: MetaCyc_GI50_70_MONOMER

284. MNXR23948_i, EC 1.3.1.9
   H(+) + NADH(2-) + a crotonyl-[acp] <=> a butyryl-[acp] + NAD(+)  (intracellular)

285. MNXR23949_i, EC 1.3.1.9
   H(+) + NADH(2-) + a trans hex-2-enoyl-[acp] <=> a hexanoyl-[acp] + NAD(+)  (intracellular)

286. MNXR63793_i, EC 2.3.1.41
   H(+) + a hexanoyl-[acp] + malonyl-CoA <=> CoA + CO(2) + a 3-oxo-octanoyl-[acp]  (intracellular)
   Genes: MetaCyc_GI50_1154_MONOMER or MetaCyc_GI50_70_MONOMER

287. MNXR64033_i, EC 2.3.1.41
   a cis-delta7-C26:1-[acp] + a malonyl-[acp] <=> a cis-delta9-3-oxo-C28:1-[acp] + CO(2) + holo-[acyl-carrier protein]  (intracellular)
   Genes: MetaCyc_GI50_70_MONOMER

288. MNXR64084_i, EC 2.3.1.41
   a cis-delta15-C34:1-[acp] + a malonyl-[acp] <=> a cis-delta17-3-oxo-C36:1-[acp] + CO(2) + holo-[acyl-carrier protein]  (intracellular)
   Genes: MetaCyc_GI50_70_MONOMER

289. MNXR64086_i, EC 1.1.1.100
   H(+) + a cis-delta17-3-oxo-C36:1-[acp] + NADPH <=> a cis-delta17-3-hydroxyC36:1-[acp] + NADP(+)  (intracellular)

290. MNXR64091_i, EC 1.1.1.100
   H(+) + a cis,cis-delta19,31-3-oxo-C50:2-[acp] + NADPH <=> a cis,cis-delta19,31-3-hydroxyC50:2-[acp] + NADP(+)  (intracellular)
   Genes: MetaCyc_GI50_69_MONOMER

291. MNXR64085_i, EC 1.1.1.100
   H(+) + a cis,cis-delta11,29-3-oxo-C48:2-[acp] + NADPH <=> a cis,cis-delta11,29-3-hydroxy C48:2-[acp] + NADP(+)  (intracellular)
   Genes: MetaCyc_GI50_69_MONOMER

292. MNXR32099_i, EC 1.3.1.54
   H(+) + NADPH + precorrin-6A <=> NADP(+) + precorrin-6B  (intracellular)

293. MNXR64074_i, EC 1.1.1.100
   H(+) + a cis,cis-delta21,39-3-oxo-C58:2-[acp] + NADPH <=> a cis,cis-delta21,39-3-hydroxyC58:2-[acp] + NADP(+)  (intracellular)
   Genes: MetaCyc_GI50_69_MONOMER

294. MNXR64040_i, EC 1.1.1.100
   H(+) + a cis,cis-delta7,19-3-oxo-C38:2-[acp] + NADPH <=> a cis,cis-delta7,19-3-hydroxyC38:2-[acp] + NADP(+)  (intracellular)
   Genes: MetaCyc_GI50_69_MONOMER

295. MNXR21510_i, EC 1.1.1.100
   H(+) + a 3-oxo-pimelyl-[acp] methyl ester + NADPH <=> a 3R-hydroxypimelyl-[acp] methyl ester + NADP(+)  (intracellular)
   Genes: MetaCyc_GI50_69_MONOMER

296. MNXR21511_i, EC 4.2.1.59
   a 3R-hydroxypimelyl-[acp] methyl ester <=> an enoylpimelyl-[acp] methyl ester + H2O  (intracellular)